Glycine and Serine Metabolism in Escherichia coli
Subsystem of Escherichia coli (SysBioChalmers/MESBcourse), a genome-scale metabolic model of Escherichia coli. It holds 14 reactions and 14 genes.

- NADP+ + D-Serine <=> 2-Aminomalonate semialdehyde + H+ + NADPH in the cytoplasm. D-serine dehydrogenase, encoded by ECD_01498.
- NADP+ + L-Serine <=> 2-Aminomalonate semialdehyde + H+ + NADPH in the cytoplasm. L-serine dehydrogenase (EC 1.1.1.276), encoded by ECD_01498.
- ATP + (R)-Glycerate => D-Glycerate 2-phosphate + ADP + H+ in the cytoplasm. glycerate kinase (EC 2.7.1.165, 2.7.1.31), encoded by ECD_02989.
- N-Methyltryptophan + H2O + O2 => Formaldehyde + Hydrogen peroxide + L-Tryptophan in the cytoplasm. N-methyltryptophan oxidase (EC 1.5.3.2), encoded by ECD_01055.
- 3-Phospho-D-glycerate + NAD+ => 3-Phosphohydroxypyruvate + H+ + NADH in the cytoplasm. phosphoglycerate dehydrogenase (EC 1.1.1.95), encoded by ECD_02744.
- 3-Phosphohydroxypyruvate + L-Glutamate => 2-Oxoglutarate + O-Phospho-L-serine in the cytoplasm. phosphoserine transaminase (EC 2.6.1.52), encoded by ECD_00911.
- H2O + O-Phospho-L-serine => Phosphate + L-Serine in the cytoplasm. phosphoserine phosphatase (L-serine) (EC 3.1.3.3), encoded by ECD_04264.
- L-Serine + 5,6,7,8-Tetrahydrofolate <=> Glycine + H2O + 5,10-Methylenetetrahydrofolate in the cytoplasm. glycine hydroxymethyltransferase, reversible (EC 2.1.2.1), encoded by ECD_02443.
- Acetyl-CoA + Glycine <=> L-2-Amino-3-oxobutanoate + CoA in the cytoplasm. glycine C-acetyltransferase (EC 2.3.1.29, 2.3.1.37), encoded by ECD_03475.
- L-Serine => Ammonium + Pyruvate in the cytoplasm. L-serine deaminase (EC 4.3.1.15, 4.3.1.17, 4.3.1.19), encoded by ECD_02979 or ECD_01784 or ECD_01784 or ECD_03592.
- H2O + O-Phospho-L-serine => Phosphate + L-Serine in the periplasm. phospho-L-serine phosphatase (periplasmic) (EC 3.1.3.3), encoded by ECD_03927.
- H2O + O2 + Sarcosine => Formaldehyde + Glycine + Hydrogen peroxide in the cytoplasm. sarcosine oxidase (EC 1.5.3.1), encoded by ECD_01055.
- D-Serine => Ammonium + Pyruvate in the cytoplasm. D-serine deaminase (EC 4.3.1.18), encoded by ECD_02276.
- NAD+ + L-Threonine => L-2-Amino-3-oxobutanoate + H+ + NADH in the cytoplasm. L-threonine dehydrogenase (EC 1.1.1.103), encoded by ECD_03474.